L-lysine degradation V in an organism or community that the file does not name
Subsystem of C_difficile_630 (cumbof/muODE), a genome-scale metabolic model of an organism or community that the file does not name. It holds 11 reactions and 14 genes.

- L-Lysine ⇌ D-Lysine in the cytosol. lysine racemase (EC 5.1.1.10, 5.1.1.5), encoded by NC_009089_1_2106 or NC_009089_1_2341 or NC_009089_1_461.
- L-Glutamine ⇌ D-Glutamine in the cytosol. glutamine racemase (EC 5.1.1.10, 5.1.1.1), encoded by NC_009089_1_1680 or NC_009089_1_2106 or NC_009089_1_2341 or NC_009089_1_2790 or NC_009089_1_2828 or NC_009089_1_3141 or NC_009089_1_3569 or NC_009089_1_3591 or NC_009089_1_3710 or NC_009089_1_461.
- L-Serine ⇌ D-Serine in the cytosol. serine racemase (EC 5.1.1.10, 5.1.1.1), encoded by NC_009089_1_1680 or NC_009089_1_2106 or NC_009089_1_2341 or NC_009089_1_2790 or NC_009089_1_2828 or NC_009089_1_3141 or NC_009089_1_3569 or NC_009089_1_3591 or NC_009089_1_3710 or NC_009089_1_461.
- Ornithine ⇌ D-Ornithine in the cytosol. ornithine racemase (EC 5.1.1.10, 5.1.1.1), encoded by NC_009089_1_1680 or NC_009089_1_2106 or NC_009089_1_2341 or NC_009089_1_2790 or NC_009089_1_2828 or NC_009089_1_3141 or NC_009089_1_3569 or NC_009089_1_3591 or NC_009089_1_3710 or NC_009089_1_461.
- L-Cysteine ⇌ D-Cysteine in the cytosol. 2-Amino-3-mercaptopropionic acid racemase (EC 5.1.1.10, 5.1.1.1), encoded by NC_009089_1_1680 or NC_009089_1_2106 or NC_009089_1_2341 or NC_009089_1_2790 or NC_009089_1_2828 or NC_009089_1_3141 or NC_009089_1_3569 or NC_009089_1_3591 or NC_009089_1_3710 or NC_009089_1_461.
- 2 H+ + NADH + 1-Pyrroline-2-carboxylate → NAD + L-Proline in the cytosol. L-proline:NAD+ 2-oxidoreductase (EC 1.5.1.49, 1.5.1.1), no gene assigned.
- 2 H+ + NADPH + 1-Pyrroline-2-carboxylate → NADP + L-Proline in the cytosol. L-proline:NADP+ 2-oxidoreductase (EC 1.5.1.49, 1.5.1.1), no gene assigned.
- 2-Oxoglutarate + L-2-Aminoadipate ⇌ L-Glutamate + 2-Oxoadipate in the cytosol. L-2-Aminoadipate:2-oxoglutarate aminotransferase (EC 2.6.1.39), encoded by NC_009089_1_116 or NC_009089_1_2242 or NC_009089_1_2513 or NC_009089_1_3801.
- NAD + L-Pipecolate → 2 H+ + NADH + delta1-Piperideine-2-carboxylate in the cytosol. L-Pipecolate:NAD+ 2-oxidoreductase (EC 1.5.1.49, 1.5.1.1), no gene assigned.
- NADP + L-Pipecolate → 2 H+ + NADPH + delta1-Piperideine-2-carboxylate in the cytosol. L-Pipecolate:NADP+ 2-oxidoreductase (EC 1.5.1.49, 1.5.1.1), no gene assigned.
- L-Amino acid ⇌ D-Amino acid in the cytosol. amino-acid racemase (EC 5.1.1.10, 5.1.1.1), encoded by NC_009089_1_1680 or NC_009089_1_2106 or NC_009089_1_2341 or NC_009089_1_2790 or NC_009089_1_2828 or NC_009089_1_3141 or NC_009089_1_3569 or NC_009089_1_3591 or NC_009089_1_3710 or NC_009089_1_461.